Drug metabolism in Homo sapiens
Subsystem of UO_31 (SysBioChalmers/EnzymeConstrained_humanModels), a genome-scale metabolic model of Homo sapiens. It holds 128 reactions and 26 genes.

- UDP-glucuronate + 1'-OH-midazolam => H+ + UDP + 1'-OH-midazolam-glucuronide in the endoplasmic reticulum. glucuronidation of 1-OH-midazolam in enterocytes, encoded by UGT2B7. PMID 17998299.
- ATP [cytosol] + H2O [cytosol] + 2-hydroxy-atorvastatin-acid / ortho-hydroxy-atorvastatin acid [cytosol] => ADP [cytosol] + H+ [cytosol] + Pi [cytosol] + 2-hydroxy-atorvastatin-acid / ortho-hydroxy-atorvastatin acid [extracellular]. efflux of 2-hydroxy-atorvastatin-acid into bile, encoded by ABCB1. PMID 17470524, 16258024.
- 2-hydroxy-atorvastatin-acid / ortho-hydroxy-atorvastatin acid [cytosol] <=> 2-hydroxy-atorvastatin-acid / ortho-hydroxy-atorvastatin acid [extracellular]. efflux of 2-hydroxy-atorvastatin-acid into portal blood, no gene assigned. PMID 14531725, 9804052, 12036392, 18720283.
- ATP [cytosol] + H2O [cytosol] + 2-hydroxy-atorvastatin-lactone / ortho-hydroxy-atorvastatin lactone [cytosol] => ADP [cytosol] + H+ [cytosol] + Pi [cytosol] + 2-hydroxy-atorvastatin-lactone / ortho-hydroxy-atorvastatin lactone [extracellular]. efflux of 2-hydroxy-atorvastatin-lactone into bile, encoded by ABCB1. PMID 17470524, 16258024.
- 2-hydroxy-atorvastatin-lactone / ortho-hydroxy-atorvastatin lactone [cytosol] <=> 2-hydroxy-atorvastatin-lactone / ortho-hydroxy-atorvastatin lactone [extracellular]. efflux of 2-hydroxy-atorvastatin-lactone into portal blood, no gene assigned. PMID 14531725, 9804052, 12036392, 18720283.
- 2 CoA + 2 FAD + 2 H2O + 2 NAD+ + 3'-S-hydroxy-pravastatin-CoA => 2 acetyl-CoA + 2 FADH2 + 2 H+ + 2 NADH + O2 + 3'-S-hydroxy-pravastatin-tetranor-CoA in the mitochondria. beta oxidation of 3-S-hydroxy-pravastatin-CoA to tatranor-CoA derivative in hepatocytes, mitochondria (EC 1.3.99.-, 4.2.1.17, 1.1.1.211, 2.3.1.16), encoded by ACADVL or HADHA or HADHB. PMID 1680649.
- ATP [cytosol] + H2O [cytosol] + 3'-S-hydroxy-pravastatin-tetranor [cytosol] => ADP [cytosol] + H+ [cytosol] + Pi [cytosol] + 3'-S-hydroxy-pravastatin-tetranor [extracellular]. efflux of 3-S-hydroxy-pravastatin-tetranor into bile, encoded by ABCG2. PMID 16714062, 17177112.
- 3'-S-hydroxy-pravastatin-tetranor [cytosol] <=> 3'-S-hydroxy-pravastatin-tetranor [extracellular]. exit of 3-S-hydroxy-pravastatin-tetranor into hepatic vein, no gene assigned. PMID 1680649, 11192473, 9804052, 16714062, 18563955.
- ATP [cytosol] + H2O [cytosol] + 3'-S-hydroxy-pravastatin [cytosol] => ADP [cytosol] + H+ [cytosol] + Pi [cytosol] + 3'-S-hydroxy-pravastatin [extracellular]. efflux of 3-S-hydroxy-pravastatin into bile, encoded by ABCG2. PMID 16714062, 17177112.
- 3'-S-hydroxy-pravastatin [cytosol] <=> 3'-S-hydroxy-pravastatin [extracellular]. 3-hydroxy pravastatin exit into portal blood, no gene assigned. PMID 11192473.
- ATP [cytosol] + H2O [cytosol] + 3-alpha-iso-pravastatin [cytosol] => ADP [cytosol] + H+ [cytosol] + Pi [cytosol] + 3-alpha-iso-pravastatin [extracellular]. efflux of 3-alpha-iso-pravastatin into bile, encoded by ABCG2. PMID 16714062, 17177112.
- 3-alpha-iso-pravastatin [cytosol] <=> 3-alpha-iso-pravastatin [extracellular]. 3-alpha-iso-pravastatin exit into portal blood, no gene assigned. PMID 11192473.
- ATP [cytosol] + H2O [cytosol] + 4-hydroxy-atorvastatin-acid / para-hydroxy-atorvastatin acid [cytosol] => ADP [cytosol] + H+ [cytosol] + Pi [cytosol] + 4-hydroxy-atorvastatin-acid / para-hydroxy-atorvastatin acid [extracellular]. efflux of 4-hydroxy-atorvastatin-acid into bile, encoded by ABCB1. PMID 17470524, 16258024.
- 4-hydroxy-atorvastatin-acid / para-hydroxy-atorvastatin acid [cytosol] <=> 4-hydroxy-atorvastatin-acid / para-hydroxy-atorvastatin acid [extracellular]. efflux of 4-hydroxy-atorvastatin-acid into portal blood, no gene assigned. PMID 14531725, 9804052, 12036392, 18720283.
- ATP [cytosol] + H2O [cytosol] + 4-hydroxy-atorvastatin-lactone / para-hydroxy-atorvastatin lactone [cytosol] => ADP [cytosol] + H+ [cytosol] + Pi [cytosol] + 4-hydroxy-atorvastatin-lactone / para-hydroxy-atorvastatin lactone [extracellular]. efflux of 4-hydroxy-atorvastatin-lactone into bile, encoded by ABCB1. PMID 17470524, 16258024.
- 4-hydroxy-atorvastatin-lactone / para-hydroxy-atorvastatin lactone [cytosol] <=> 4-hydroxy-atorvastatin-lactone / para-hydroxy-atorvastatin lactone [extracellular]. efflux of 4-hydroxy-atorvastatin-lactone into portal blood, no gene assigned. PMID 14531725, 9804052, 12036392, 18720283.
- UDP-glucuronate + 4-OH-midazolam => H+ + UDP + 4-OH-midazolam-glucuronide in the endoplasmic reticulum. glucuronidation of 4-OH-midazolam in enterocytes, encoded by UGT2B7. PMID 8689807, 3196361, 8185679, 18256203, 17998299.
- ATP [cytosol] + H2O [cytosol] + 3-keto-5,6,-dihydroxy-pravastatin [cytosol] => ADP [cytosol] + H+ [cytosol] + Pi [cytosol] + 3-keto-5,6,-dihydroxy-pravastatin [extracellular]. efflux of 3-keto-5,6,-dihydroxy-pravastatin into bile, encoded by ABCG2. PMID 16714062, 17177112.
- 3-keto-5,6,-dihydroxy-pravastatin [cytosol] <=> 3-keto-5,6,-dihydroxy-pravastatin [extracellular]. exit of 3-keto-5,6,-dihydroxy-pravastatin into hepatic vein, no gene assigned. PMID 1680649, 11192473, 9804052, 16714062, 18563955.
- ATP [cytosol] + H2O [cytosol] + 5,6-epoxy-3-alpha-iso-pravastatin [cytosol] => ADP [cytosol] + H+ [cytosol] + Pi [cytosol] + 5,6-epoxy-3-alpha-iso-pravastatin [extracellular]. efflux of 5,6-epoxy-3-alpha-iso-pravastatin into bile, encoded by ABCG2. PMID 16714062, 17177112.
- 5,6-epoxy-3-alpha-iso-pravastatin [cytosol] <=> 5,6-epoxy-3-alpha-iso-pravastatin [extracellular]. exit of 5,6-epoxy-3-alpha-iso-pravastatin into hepatic vein, no gene assigned. PMID 1680649, 11192473, 9804052, 16714062, 18563955.
- ATP [cytosol] + H2O [cytosol] + 6-epipravastatin [cytosol] => ADP [cytosol] + H+ [cytosol] + Pi [cytosol] + 6-epipravastatin [extracellular]. efflux of 6-epipravastatin into bile, encoded by ABCG2. PMID 16714062, 17177112.
- 6-epipravastatin [cytosol] <=> 6-epipravastatin [extracellular]. 6-epi-pravastatin exit into portal blood, no gene assigned. PMID 11192473.
- ATP [cytosol] + H2O [cytosol] + 7-hydroxy-3-alpha-iso-pravastatin [cytosol] => ADP [cytosol] + H+ [cytosol] + Pi [cytosol] + 7-hydroxy-3-alpha-iso-pravastatin [extracellular]. efflux of 7-hydroxy-3-alpha-iso-pravastatin into bile, encoded by ABCG2. PMID 16714062, 17177112.
- 7-hydroxy-3-alpha-iso-pravastatin [cytosol] <=> 7-hydroxy-3-alpha-iso-pravastatin [extracellular]. exit of 7-hydroxy-3-alpha-iso-pravastatin into hepatic vein, no gene assigned. PMID 1680649, 11192473, 9804052, 16714062, 18563955.
- H+ [extracellular] + allopurinol [extracellular] => H+ [cytosol] + allopurinol [cytosol]. uptake of allopurinol by the enterocytes, encoded by SLC28A3. PMID 17655371.
- H2O + O2 + allopurinol => H2O2 + oxypurinol in the cytosol. oxidation of allopurinol to oxypurinol in hepatocytes (EC 1.17.3.2, 1.2.3.1), encoded by AOX1. PMID 17655371.
- S-carboxy ibuprofen [cytosol] <=> S-carboxy ibuprofen [extracellular]. release of S-carboxy ibuprofen into hepatic vein, no gene assigned. PMID 9515184.
- cerivastatin-M1 [cytosol] <=> cerivastatin-M1 [extracellular]. exit of cerivastatin-M1 into hepatic vein, no gene assigned. PMID 10976657.
- ATP [cytosol] + H2O [cytosol] + cerivastatin-M1 [cytosol] => ADP [cytosol] + H+ [cytosol] + Pi [cytosol] + cerivastatin-M1 [extracellular]. efflux of cerivastatin-M1 into bile, encoded by ABCG2.
- ATP [cytosol] + H2O [cytosol] + cerivastatin-M23 [cytosol] => ADP [cytosol] + H+ [cytosol] + Pi [cytosol] + cerivastatin-M23 [extracellular]. efflux of cerivastatin-M23 into bile, encoded by ABCG2.
- cerivastatin-M23 [cytosol] <=> cerivastatin-M23 [extracellular]. exit of cerivastatin-M23 into hepatic vein, no gene assigned. PMID 10976657.
- ATP [cytosol] + H2O [cytosol] + cerivastatin-M24 [cytosol] => ADP [cytosol] + H+ [cytosol] + Pi [cytosol] + cerivastatin-M24 [extracellular]. efflux of cerivastatin-M24 into bile, encoded by ABCG2.
- cerivastatin-M24 [cytosol] <=> cerivastatin-M24 [extracellular]. exit of cerivastatin-M24 into hepatic vein, no gene assigned. PMID 10976657.
- ATP [cytosol] + H2O [cytosol] + desacyl dehydro-pravastatin [cytosol] => ADP [cytosol] + H+ [cytosol] + Pi [cytosol] + desacyl dehydro-pravastatin [extracellular]. efflux of desacyl dehydro-pravastatin into bile, encoded by ABCG2. PMID 16714062, 17177112.
- desacyl dehydro-pravastatin [cytosol] <=> desacyl dehydro-pravastatin [extracellular]. exit of desacyl dehydro-pravastatin into hepatic vein, no gene assigned. PMID 1680649, 11192473, 9804052, 16714062, 18563955.
- fluvastatin [cytosol] <=> fluvastatin [extracellular]. efflux of fluvastatin from enterocytes into portal blood, no gene assigned. PMID 11368292.
- ibuprofen-R [extracellular] <=> ibuprofen-R [cytosol]. passive diffusion of ibuprofen_R, no gene assigned. PMID 20726987.
- ATP + CoA + ibuprofen-R => AMP + PPi + ibuprofen-CoA-R form in the cytosol. thioesterification of ibuprofen_R in hepatocytes (EC 6.2.1.3), encoded by ACSL1. PMID 10725307, 1859831, 8381432, 18988084.
- ibuprofen-CoA-R form <=> ibuprofen-CoA-S form in the cytosol. chiral conversion of R to S form of iburpofen in hepatocytes (EC 5.1.99.4), encoded by AMACR. PMID 8381432, 19949916.
- H2O + ibuprofen-CoA-S form => CoA + H+ + ibuprofen-S in the cytosol. hydrolysis of ibuprofen-CoA in hepatocytes (EC 3.1.2.2, 3.1.2.27, 3.1.2.-), encoded by ACOT8 or ACOT2. PMID 9299485.
- ibuprofen-S [cytosol] <=> ibuprofen-S [endoplasmic reticulum]. IBUP Sitr, no gene assigned.
- UDP-glucuronate + ibuprofen-S => UDP + ibuprofen acyl glucuronide in the endoplasmic reticulum. glucuronidation of ibuprofen in hepatocytes (EC 2.4.1.17), encoded by UGT2B7. PMID 21862693, 11154740, 10836148, 20926620.
- H+ + NADPH + O2 + ibuprofen-S => H2O + NADP+ + 1-hydroxy S-ibuprofen in the endoplasmic reticulum. oxidation of S-ibuprofen to 1-hydroxy ibuprofen (EC 1.14.13.-), encoded by CYP2C9. PMID 12296989.
- UDP-glucuronate + 1-hydroxy S-ibuprofen => UDP + 1-hydroxy S-ibuprofen-glucuronide in the endoplasmic reticulum. glucuronidation of 1-hydroxy ibuprofen (EC 2.4.1.17), encoded by UGT2B7. PMID 9515184.
- H+ + NADPH + O2 + ibuprofen-S => H2O + NADP+ + 2-hydroxy-S-ibuprofen in the endoplasmic reticulum. oxidation of S-ibuprofen to 2-hydroxy-ibuprofen in heaptocytes (EC 1.14.13.-, 1.14.14.1), encoded by CYP2C9. PMID 9296349, 12296989, 18787056.
- UDP-glucuronate + 2-hydroxy-S-ibuprofen => UDP + 2-hydroxy S-ibuprofen-glucuronide in the endoplasmic reticulum. glucuronidation of S-2-hydroxy ibuprofen (EC 2.4.1.17), encoded by UGT2B7. PMID 9515184.
- H+ + NADPH + O2 + ibuprofen-S => H2O + NADP+ + 3-hydroxy S-ibuprofen in the endoplasmic reticulum. oxidation of S-ibuprofen to 3-hydroxy-ibuprofen in heaptocytes (EC 1.14.13.-, 1.14.14.1), encoded by CYP2C9. PMID 9296349, 18787056.
- UDP-glucuronate + 3-hydroxy S-ibuprofen => UDP + 3-hydroxy S-ibuprofen-glucuronide in the endoplasmic reticulum. glucuronidation of S-3-hydroxy ibuprofen (EC 2.4.1.17), encoded by UGT2B7. PMID 9515184.
- ATP [cytosol] + H2O [cytosol] + pravastatin [cytosol] => ADP [cytosol] + H+ [cytosol] + Pi [cytosol] + pravastatin [extracellular]. pravastatin efflux into lumen for excretion into feces, encoded by ABCG2. PMID 17177112.
- pravastatin [cytosol] <=> pravastatin [extracellular]. pravastatin exit into portal blood, no gene assigned. PMID 11192473.
- ATP [cytosol] + H2O [cytosol] + pravastatin glucuronide [cytosol] => ADP [cytosol] + H+ [cytosol] + Pi [cytosol] + pravastatin glucuronide [extracellular]. efflux of pravastatin glucuronide into bile, encoded by ABCG2. PMID 16714062, 17177112.
- pravastatin glucuronide [cytosol] <=> pravastatin glucuronide [extracellular]. exit of pravastatin glucuronide into hepatic vein, no gene assigned. PMID 1680649, 11192473, 9804052, 16714062, 18563955.
- ATP [cytosol] + H2O [cytosol] + simvastatin dihydroxy acid form [cytosol] => ADP [cytosol] + H+ [cytosol] + Pi [cytosol] + simvastatin dihydroxy acid form [extracellular]. efflux of simvastatin dihydroxy acid form into bile, encoded by ABCB1. PMID 19482594, 16321621, 15497697.
- simvastatin dihydroxy acid form [cytosol] <=> simvastatin dihydroxy acid form [extracellular]. efflux of simvastatin dihydroxy acid form into hepatic vein, no gene assigned. PMID 1971563.
- ATP [cytosol] + H2O [cytosol] + triol metabolite of pravastatin [cytosol] => ADP [cytosol] + H+ [cytosol] + Pi [cytosol] + triol metabolite of pravastatin [extracellular]. efflux of triol metabolite of pravastatin into bile, encoded by ABCG2. PMID 16714062, 17177112.
- triol metabolite of pravastatin [cytosol] <=> triol metabolite of pravastatin [extracellular]. exit of triol metabolite of pravastatin into hepatic vein, no gene assigned. PMID 1680649, 11192473, 9804052, 16714062, 18563955.
- 3'-S-hydroxy-pravastatin-CoA [mitochondria] <=> 3'-S-hydroxy-pravastatin-CoA [cytosol]. 3HPVSCOAitm, no gene assigned.
- 3'-S-hydroxy-pravastatin-CoA [cytosol] <=> 3'-S-hydroxy-pravastatin-CoA [peroxisome]. 3HPVSCOAitx, no gene assigned.
- 2 CoA + 2 H2O + 2 NAD+ + O2 + 3'-S-hydroxy-pravastatin-CoA => 2 acetyl-CoA + 2 H+ + 2 H2O2 + 2 NADH + 3'-S-hydroxy-pravastatin-tetranor-CoA in the peroxisome. beta oxidation of 3-S-hydroxy-pravastatin-CoA to tetranor-CoA in hepatocytes, peroxisomes (EC 1.3.3.6, 4.2.1.17, 1.1.1.35, 2.3.1.16), encoded by ACAA1 or EHHADH or HSD17B4 or ACOX1. PMID 1680649.
- 4-OH-midazolam [endoplasmic reticulum] <=> 4-OH-midazolam [cytosol]. 4OHMDZitr, no gene assigned.
- 4-OH-midazolam [cytosol] <=> 4-OH-midazolam [extracellular]. efflux of 4-OH-midazolam into hepatic vein, no gene assigned. PMID 18256203, 7199324.
- S-carboxy ibuprofen [cytosol] <=> S-carboxy ibuprofen [endoplasmic reticulum]. CARIBUP Sitr, no gene assigned.
- UDP-glucuronate + S-carboxy ibuprofen => UDP + S-carboxy ibuprofen glucuronide in the endoplasmic reticulum. glucuronidation of S-carboxy ibuprofen (EC 2.4.1.17), encoded by UGT2B7. PMID 9515184.
- fluvastatin [cytosol] <=> fluvastatin [peroxisome]. FVSitx, no gene assigned.
- CoA + H2O + NAD+ + fluvastatin => acetyl-CoA + H+ + H2O2 + NADH + deoxy-fluvastatin-dinor in the peroxisome. formation of deoxy-fluvastatin-dinor (EC 1.3.3.6, 4.2.1.17, 1.1.1.35, 2.3.1.16), encoded by ACAA1 or EHHADH or HSD17B4 or ACOX1. PMID 9804052, 8104114.
- ATP + CoA + 3'-S-hydroxy-pravastatin => AMP + PPi + 3'-S-hydroxy-pravastatin-CoA in the cytosol. 3HPVSCOAhc, no gene assigned.
- ATP + CoA + fluvastatin => AMP + PPi + fluvastatin-CoA form in the cytosol. FVSCOAhc, no gene assigned.
- fluvastatin-CoA form [cytosol] <=> fluvastatin-CoA form [peroxisome]. FVSCOAitx, no gene assigned.
- 4 CoA + 2 H2O + 4 NAD+ + NADPH + 2 O2 + fluvastatin-CoA form => 4 acetyl-CoA + 3 H+ + 2 H2O2 + 4 NADH + NADP+ + des-isoproylpropionic-acid-fluvastatin-CoA in the peroxisome. beta oxidation (4 cycles) & CYP oxidation of fluvastatin-CoA to des-isoproylpropionic-acid-fluvastatin-CoA in hepatocytes (EC 1.3.3.6, 4.2.1.17, 1.1.1.35, 2.3.1.16, 1.14.13.-), encoded by ACAA1 or EHHADH or HSD17B4 or ACOX1. PMID 9804052, 8104114.
- 1'-OH-midazolam [endoplasmic reticulum] <=> 1'-OH-midazolam [cytosol]. 1OHMDZitr, no gene assigned.
- 1'-OH-midazolam [cytosol] <=> 1'-OH-midazolam [extracellular]. efflux of 1-OH-midazolam into portal blood, no gene assigned. PMID 17498391.
- ATP [cytosol] + H2O [cytosol] + 6'-exomethylene-lovastatin-acid form [cytosol] => ADP [cytosol] + H+ [cytosol] + Pi [cytosol] + 6'-exomethylene-lovastatin-acid form [extracellular]. release of 6-exomethylene-lovastatin-acid form into bile, encoded by ABCB1.
- ATP [cytosol] + H2O [cytosol] + acetaminophen/paracetamol [cytosol] => ADP [cytosol] + H+ [cytosol] + Pi [cytosol] + acetaminophen/paracetamol [extracellular]. efflux of acetaminophen by P-gp from the enterocytes into lumen (EC 3.6.3.44), encoded by ABCB1. PMID 16930294, 20955690.
- ATP [cytosol] + H2O [cytosol] + acetaminophen/paracetamol [extracellular] => ADP [cytosol] + H+ [cytosol] + Pi [cytosol] + acetaminophen/paracetamol [cytosol]. uptake of acetaminophen by the hepatocytes, encoded by ABCC3.
- PAPS + acetaminophen/paracetamol => H+ + PAP + sulphate-conjugate-acetaminophen in the cytosol. sulphation of acetaminophen in hepatocytes (EC 2.8.2.1), encoded by SULT1A1. PMID 2088871, 11535246, 9194521, 11215692.
- ATP [cytosol] + H2O [cytosol] + sulphate-conjugate-acetaminophen [cytosol] => ADP [cytosol] + H+ [cytosol] + Pi [cytosol] + sulphate-conjugate-acetaminophen [extracellular]. efflux of acetaminophen-sulphate into hepatic vein, encoded by ABCC3 or ABCC4. PMID 17640958.
- ATP [cytosol] + H2O [cytosol] + acetaminophen-glutathione-conjugate [cytosol] => ADP [cytosol] + H+ [cytosol] + Pi [cytosol] + acetaminophen-glutathione-conjugate [extracellular]. efflux of acetaminophen-glutathione-conjugate from enterocytes into portal blood, encoded by ABCC3.
- ATP [cytosol] + H2O [cytosol] + acetaminophen-glutathione-conjugate [extracellular] => ADP [cytosol] + H+ [cytosol] + Pi [cytosol] + acetaminophen-glutathione-conjugate [cytosol]. uptake of acetaminophen-glutathione-conjugate by the hepatocytes, encoded by ABCC3.
- ATP [cytosol] + H2O [cytosol] + Acetaminophen glucuronide [cytosol] => ADP [cytosol] + H+ [cytosol] + Pi [cytosol] + Acetaminophen glucuronide [extracellular]. efflux of acetaminophen-glucuronide-conjugate from enterocytes into portal blood, encoded by ABCC3.
- ATP [cytosol] + H2O [cytosol] + Acetaminophen glucuronide [extracellular] => ADP [cytosol] + H+ [cytosol] + Pi [cytosol] + Acetaminophen glucuronide [cytosol]. uptake of acetaminophen-glucuronide-conjugate by the hepatocytes, encoded by ABCC3.
- H+ [extracellular] + atorvastatin-acid [extracellular] <=> H+ [cytosol] + atorvastatin-acid [cytosol]. uptake of atorvastatin by enterocytes by MCT1, encoded by SLC16A1. PMID 10751037, 14695265, 9639576.
- ATP [cytosol] + H2O [cytosol] + atorvastatin-acid [cytosol] => ADP [cytosol] + H+ [cytosol] + Pi [cytosol] + atorvastatin-acid [extracellular]. efflux of atorvastatin acid by P-gp from the enterocytes into lumen (EC 3.6.3.44), encoded by ABCB1. PMID 10751037, 15616150.
- atorvastatin-acid [cytosol] <=> atorvastatin-acid [endoplasmic reticulum]. ATVACIDitr, no gene assigned.
- UDP-glucuronate + atorvastatin-acid => UDP + atorvastatin-acyl-glucuronide / G2 in the endoplasmic reticulum. glucuronidation of atorvastatin to atorvastatin acyl glucuronide (G2) in hepatocytes (EC 2.4.1.17), encoded by UGT2B7. PMID 17470524.
- atorvastatin-acyl-glucuronide / G2 => glucuronate + atorvastatin-lactone in the endoplasmic reticulum. spontaneous conversion of glucuronide (G2) to lactone form of atorvastatin, no gene assigned. PMID 17470524.
- UDP-glucuronate + atorvastatin-lactone => H+ + UDP + atorvastatin-lactone-ether-glucuronide / G3 in the endoplasmic reticulum. glucuronidation of atorvastatin lactone to atorvastain lactone ether glucuronide (G3) in hepatocytes (EC 2.4.1.17), encoded by UGT2B7. PMID 17470524.
- atorvastatin-lactone [extracellular] <=> atorvastatin-lactone [cytosol]. passive diffusion of atorvastatin lactone into hepatocytes, no gene assigned. PMID 21710988, 14531725.
- ATP [cytosol] + H2O [cytosol] + atorvastatin-lactone [cytosol] => ADP [cytosol] + H+ [cytosol] + Pi [cytosol] + atorvastatin-lactone [extracellular]. efflux of atorvastatin lactone by P-gp from the enterocytes into lumen (EC 3.6.3.44), encoded by ABCB1. PMID 15616150.
- ATP [cytosol] + H2O [cytosol] + cerivastatin [cytosol] => ADP [cytosol] + H+ [cytosol] + Pi [cytosol] + cerivastatin [extracellular]. efflux of cerivastatin by P-gp or BCRP from the enterocytes into lumen (EC 3.6.3.44), encoded by ABCB1 or ABCG2. PMID 20103563.
- cerivastatin [extracellular] <=> cerivastatin [cytosol]. cerivastatin uptake by enterocytes, no gene assigned. PMID 10976657.
- H2O + cerivastatin-M1-glucuronide => glucuronate + cerivastatin-M1 in the endoplasmic reticulum. beta-glucuronidase of cerivastatin-M1-glucuronide to M1 form (EC 3.2.1.31), encoded by GUSB. PMID 9172950, 11950779, 15801541.
- UDP-glucuronate + cerivastatin-M1 => H+ + UDP + cerivastatin-M1-glucuronide in the endoplasmic reticulum. glucuronidation of cerivastatin-M1 (EC 2.4.1.17), encoded by UGT1A1. PMID 9172950, 11950779, 15801541.
- H2O + cerivastatin-M23-glucuronide => glucuronate + cerivastatin-M23 in the endoplasmic reticulum. beta-glucuronidase of cerivastatin-M23-glucuronide to M23 form (EC 3.2.1.31), encoded by GUSB. PMID 9172950, 11950779, 15801541.
- UDP-glucuronate + cerivastatin-M23 => H+ + UDP + cerivastatin-M23-glucuronide in the endoplasmic reticulum. glucuronidation of cerivastatin-M23 (EC 2.4.1.17), encoded by UGT1A1. PMID 9172950, 11950779, 15801541.
- cyclosporine [extracellular] <=> cyclosporine [cytosol]. uptake of cyclosporine by the enterocytes, no gene assigned. PMID 1540489.
- ATP [cytosol] + H2O [cytosol] + cyclosporine [cytosol] => ADP [cytosol] + H+ [cytosol] + Pi [cytosol] + cyclosporine [extracellular]. efflux of cyclosporine by P-gp from the enterocytes into lumen (EC 3.6.3.44), encoded by ABCB1. PMID 20103563.
- 6'-beta-hydroxy-lovastatin-acid form => 3'-hydroxy-iso-delta-4',5'-hydroxy acid form of lovastatin in the cytosol. acid catalyzed rearrangement of 6-beta-hydroxy-lovastatin-acid form, no gene assigned. PMID 7905377.
- ATP [cytosol] + H2O [cytosol] + 3'-hydroxy-iso-delta-4',5'-hydroxy acid form of lovastatin [cytosol] => ADP [cytosol] + H+ [cytosol] + Pi [cytosol] + 3'-hydroxy-iso-delta-4',5'-hydroxy acid form of lovastatin [extracellular]. release of 3-hydroxy-iso-delta-4,5-hydroxy acid form of lovastatin into bile, encoded by ABCB1.
- ATP [cytosol] + H2O [cytosol] + Losartan [cytosol] => ADP [cytosol] + H+ [cytosol] + Pi [cytosol] + Losartan [extracellular]. efflux of losartan by P-gp from the enterocytes into lumen (EC 3.6.3.44), encoded by ABCB1. PMID 20103563.
- chloride [cytosol] + Losartan [extracellular] <=> chloride [extracellular] + Losartan [cytosol]. uptake of losartan via antiport into enterocytes, no gene assigned. PMID 12024214.
- Losartan [cytosol] <=> Losartan [endoplasmic reticulum]. LSTNitr, no gene assigned.
- UDP-glucuronate + Losartan => UDP + Losartan-N2-glucuronide / Losartan-M7 in the endoplasmic reticulum. glucuronidation of losartan to losartan-M7/Losartan-N2-glucuronide in hepatocytes (EC 2.4.1.17), encoded by UGT2B7. PMID 16029066, 1352222, 18378273.
- H2O + lovastatin lactone form => H+ + lovastatin-hydroxyacid form in the cytosol. conversion of pro-durg lovastatin to active hydroxyacid form in hepatocytes (EC 3.1.1.2), encoded by PON3. PMID 9929499, 15772423, 1929403.
- ATP [cytosol] + H2O [cytosol] + lovastatin-hydroxyacid form [cytosol] => ADP [cytosol] + H+ [cytosol] + Pi [cytosol] + lovastatin-hydroxyacid form [extracellular]. efflux of lovastatin acid by P-gp from the enterocytes into lumen (EC 3.6.3.44), encoded by ABCB1. PMID 20103563.
- lovastatin-hydroxyacid form [cytosol] <=> lovastatin-hydroxyacid form [endoplasmic reticulum]. LVSTACIDitr, no gene assigned.
- H+ + NADPH + O2 + lovastatin-hydroxyacid form => H2O + NADP+ + 6'-beta-hydroxy-lovastatin-acid form in the endoplasmic reticulum. hydroxylation of lovastatin-hydroxyacid form to 6-beta-hydroxy-lovastatin-acid form (EC 1.14.13.-, 1.14.14.1), encoded by CYP3A5. PMID 15998357.
- 6'-beta-hydroxy-lovastatin-acid form [endoplasmic reticulum] <=> 6'-beta-hydroxy-lovastatin-acid form [cytosol]. 6HLVSTACIDitr, no gene assigned.
- H+ + NADPH + O2 + lovastatin-hydroxyacid form => 2 H2O + NADP+ + 6'-exomethylene-lovastatin-acid form in the endoplasmic reticulum. hydroxylation of lovastatin-hydroxyacid form to 6-beta-hydroxy-lovastatin-acid form (EC 1.14.13.-, 1.14.14.1), encoded by CYP3A5. PMID 15998357.
- 6'-exomethylene-lovastatin-acid form [endoplasmic reticulum] <=> 6'-exomethylene-lovastatin-acid form [cytosol]. 6MELVACIDitr, no gene assigned.
- ATP [cytosol] + H2O [cytosol] + lovastatin lactone form [cytosol] => ADP [cytosol] + H+ [cytosol] + Pi [cytosol] + lovastatin lactone form [extracellular]. efflux of lovastatin lactone by P-gp from the enterocytes into lumen (EC 3.6.3.44), encoded by ABCB1. PMID 20103563.
- lovastatin lactone form [extracellular] <=> lovastatin lactone form [cytosol]. uptake of lovastatin by enterocytes, no gene assigned. PMID 16714062.
- Midazolam [extracellular] <=> Midazolam [cytosol]. uptake of midazolam by enterocytes, no gene assigned. PMID 17498391.
- ATP [cytosol] + H2O [cytosol] + Midazolam [cytosol] => ADP [cytosol] + H+ [cytosol] + Pi [cytosol] + Midazolam [extracellular]. efflux of midazolam by P-gp from the enterocytes into lumen (EC 3.6.3.44), encoded by ABCB1. PMID 12751631.
- ATP [cytosol] + H2O [cytosol] + acetaminophen-mercapturate-conjugate/N-acetyl-cysteine-acetaminophen [cytosol] => ADP [cytosol] + H+ [cytosol] + Pi [cytosol] + acetaminophen-mercapturate-conjugate/N-acetyl-cysteine-acetaminophen [extracellular]. efflux of acetaminophen-mercapturate-conjugate from enterocytes into portal blood, encoded by ABCC3.
- ATP [cytosol] + H2O [cytosol] + acetaminophen-mercapturate-conjugate/N-acetyl-cysteine-acetaminophen [extracellular] => ADP [cytosol] + H+ [cytosol] + Pi [cytosol] + acetaminophen-mercapturate-conjugate/N-acetyl-cysteine-acetaminophen [cytosol]. uptake of acetaminophen-mercapturate-conjugate by the hepatocytes, encoded by ABCC3.
- ATP [cytosol] + H2O [cytosol] + pitavastatin [cytosol] => ADP [cytosol] + H+ [cytosol] + Pi [cytosol] + pitavastatin [extracellular]. efflux of pitavastatin by BCRP from the enterocytes into lumen, encoded by ABCG2. PMID 23140240.
- HCO3- [cytosol] + pitavastatin [extracellular] <=> HCO3- [extracellular] + pitavastatin [cytosol]. uptake of pitavastatin by enterocytes, encoded by SLCO1A2.
- HCO3- [cytosol] + rosuvastatin [extracellular] <=> HCO3- [extracellular] + rosuvastatin [cytosol]. uptake of rosuvastatin by enterocytes, encoded by SLCO1A2.
- ATP [cytosol] + H2O [cytosol] + rosuvastatin [cytosol] => ADP [cytosol] + H+ [cytosol] + Pi [cytosol] + rosuvastatin [extracellular]. efflux of rosuvastatin by BCRP from the enterocytes into lumen, encoded by ABCG2. PMID 23140240.
- pitavastatin [cytosol] <=> pitavastatin [endoplasmic reticulum]. PTVSTitr, no gene assigned.
- 2 UDP-glucuronate + pitavastatin => 2 UDP + pitavastatin-glucuronide in the endoplasmic reticulum. glucuronidation of pitavastatin in hepatocytes (EC 2.4.1.17), encoded by UGT2B7. PMID 12519692, 15801541, 11950779.
- H2O + simvastatin-acyl-glucuronide => glucuronate + H+ + simvastatin dihydroxy acid form in the endoplasmic reticulum. beta-glucuronidation of simvastatin-acyl-glucuronide to simvastatin dihydroxy acid form (EC 3.2.1.31), encoded by GUSB. PMID 11950779.
- UDP-glucuronate + simvastatin dihydroxy acid form => UDP + simvastatin-acyl-glucuronide in the endoplasmic reticulum. glucuronidation of the open acid form of simvastatin (EC 2.4.1.17), encoded by UGT1A1. PMID 11950779.
- ATP [cytosol] + H2O [cytosol] + simvastatin lactone form [cytosol] => ADP [cytosol] + H+ [cytosol] + Pi [cytosol] + simvastatin lactone form [extracellular]. efflux of simvastatin by P-gp from the enterocytes into lumen (EC 3.6.3.44), encoded by ABCB1. PMID 15616150.
- simvastatin lactone form [extracellular] <=> simvastatin lactone form [cytosol]. uptake of simvastatin by enterocytes, no gene assigned. PMID 16714062.
- Tacrolimus [extracellular] <=> Tacrolimus [cytosol]. uptake of tacrolimus by enterocytes, no gene assigned. PMID 12676880.
- ATP [cytosol] + H2O [cytosol] + Tacrolimus [cytosol] => ADP [cytosol] + H+ [cytosol] + Pi [cytosol] + Tacrolimus [extracellular]. efflux of tacrolimus into intestinal lumen by P-gp, encoded by ABCB1. PMID 12190331, 12676880.

Genes: UGT2B7, ABCB1, ACADVL, HADHA, HADHB, ACAA1, EHHADH, HSD17B4, ACOX1, ABCG2, SLC28A3, ABCC3, SULT1A1, AOX1, SLC16A1, GUSB, UGT1A1, ACSL1, AMACR, ACOT8, ACOT2, CYP2C9, PON3, CYP3A5, SLCO1A2, ABCC4